Fatty acid elongation in an organism or community that the file does not name
Subsystem of unknown_taxon_SEED_model (freiburgermsu/CommScores), a genome-scale metabolic model of an organism or community that the file does not name. It holds 19 reactions and 9 genes.
The model file names no subsystems; reactions are grouped by the subsystem or pathway that their identifiers have in BiGG, VMH, KEGG or MetaCyc, so a group may be only a fragment of its pathway.

reaction | equation | compartment | EC | gene rule | PMID
rxn03239_c0: (S)-3-Hydroxyhexadecanoyl-CoA:NAD+ oxidoreductase | NAD + (S)-3-Hydroxyhexadecanoyl-CoA ⇌ NADH + H+ + 3-Oxopalmitoyl-CoA | cytosol | 1.1.1.211, 1.1.1.35 | SF1_S9_assembly.RAST.CDS.2140 or SF1_S9_assembly.RAST.CDS.3119 | -
rxn02804_c0: myristoyl-CoA:acetylCoA C-myristoyltransferase | CoA + 3-Oxopalmitoyl-CoA → Acetyl-CoA + Myristoyl-CoA | cytosol | 2.3.1.155, 2.3.1.16 | SF1_S9_assembly.RAST.CDS.2141 or SF1_S9_assembly.RAST.CDS.2141_mRNA or SF1_S9_assembly.RAST.CDS.3118 or SF1_S9_assembly.RAST.CDS.3118_mRNA or SF1_S9_assembly.RAST.CDS.4594 | -
rxn00874_c0: butanoyl CoA acetyl CoA C butanoyltransferase | Acetyl-CoA + Butyryl-CoA ⇌ CoA + 3-Oxohexanoyl-CoA | cytosol | 2.3.1.16, 2.3.1.9 | (SF1_S9_assembly.RAST.CDS.2141 or SF1_S9_assembly.RAST.CDS.2141_mRNA or SF1_S9_assembly.RAST.CDS.3118 or SF1_S9_assembly.RAST.CDS.3118_mRNA or SF1_S9_assembly.RAST.CDS.4594) or SF1_S9_assembly.RAST.CDS.4594 | -
rxn03249_c0: (S)-Hydroxyhexanoyl-CoA:NAD+ oxidoreductase | NAD + (S)-Hydroxyhexanoyl-CoA ⇌ NADH + H+ + 3-Oxohexanoyl-CoA | cytosol | 1.1.1.211, 1.1.1.35 | SF1_S9_assembly.RAST.CDS.2140 or SF1_S9_assembly.RAST.CDS.3119 | -
rxn03245_c0: (S)-Hydroxydecanoyl-CoA hydro-lyase | (S)-Hydroxydecanoyl-CoA ⇌ H2O + (2E)-Decenoyl-CoA | cytosol | 4.2.1.17, 4.2.1.74 | SF1_S9_assembly.RAST.CDS.2140 or SF1_S9_assembly.RAST.CDS.3119 | -
rxn02911_c0: (S)-3-Hydroxydodecanoyl-CoA hydro-lyase | (S)-3-Hydroxydodecanoyl-CoA ⇌ H2O + (2E)-Dodecenoyl-CoA | cytosol | 4.2.1.17, 4.2.1.74 | SF1_S9_assembly.RAST.CDS.2140 or SF1_S9_assembly.RAST.CDS.3119 | -
rxn06777_c0: (S)-3-Hydroxytetradecanoyl-CoA:NAD+ oxidoreductase | NAD + (S)-3-Hydroxytetradecanoyl-CoA ⇌ NADH + H+ + 3-Oxotetradecanoyl-CoA | cytosol | 1.1.1.211, 1.1.1.35 | SF1_S9_assembly.RAST.CDS.2140 or SF1_S9_assembly.RAST.CDS.3119 | -
rxn06510_c0: Lauroyl-CoA:acetyl-CoA C-acyltransferase | CoA + 3-Oxotetradecanoyl-CoA → Acetyl-CoA + Lauroyl-CoA | cytosol | 2.3.1.16 | SF1_S9_assembly.RAST.CDS.2141 or SF1_S9_assembly.RAST.CDS.2141_mRNA or SF1_S9_assembly.RAST.CDS.3118 or SF1_S9_assembly.RAST.CDS.3118_mRNA or SF1_S9_assembly.RAST.CDS.4594 | -
rxn03240_c0: (S)-3-Hydroxyhexadecanoyl-CoA hydro-lyase | (S)-3-Hydroxyhexadecanoyl-CoA ⇌ H2O + (2E)-Hexadecenoyl-CoA | cytosol | 4.2.1.17, 4.2.1.74 | SF1_S9_assembly.RAST.CDS.2140 or SF1_S9_assembly.RAST.CDS.3119 | -
rxn03244_c0: (S)-Hydroxydecanoyl-CoA:NAD+ oxidoreductase | NAD + (S)-Hydroxydecanoyl-CoA ⇌ NADH + H+ + 3-Oxodecanoyl-CoA | cytosol | 1.1.1.211, 1.1.1.35 | SF1_S9_assembly.RAST.CDS.2140 or SF1_S9_assembly.RAST.CDS.3119 | -
rxn02680_c0: Octanoyl-CoA:acetyl-CoA C-acyltransferase | CoA + 3-Oxodecanoyl-CoA → Acetyl-CoA + Octanoyl-CoA | cytosol | 2.3.1.16 | SF1_S9_assembly.RAST.CDS.2141 or SF1_S9_assembly.RAST.CDS.2141_mRNA or SF1_S9_assembly.RAST.CDS.3118 or SF1_S9_assembly.RAST.CDS.3118_mRNA or SF1_S9_assembly.RAST.CDS.4594 | -
rxn03247_c0: (S)-Hydroxyoctanoyl-CoA hydro-lyase | (S)-Hydroxyoctanoyl-CoA ⇌ H2O + (2E)-Octenoyl-CoA | cytosol | 4.2.1.17, 4.2.1.74 | SF1_S9_assembly.RAST.CDS.2140 or SF1_S9_assembly.RAST.CDS.3119 | -
rxn00943_c0: Palmitoyl-CoA hydrolase | H2O + Palmitoyl-CoA → CoA + H+ + Palmitate | cytosol | 3.1.2.2, 3.1.2.22 | SF1_S9_assembly.RAST.CDS.2656 or SF1_S9_assembly.RAST.CDS.2656_mRNA | -
rxn03242_c0: (S)-3-Hydroxydodecanoyl-CoA:NAD+ oxidoreductase | NAD + (S)-3-Hydroxydodecanoyl-CoA ⇌ NADH + H+ + 3-Oxododecanoyl-CoA | cytosol | 1.1.1.211, 1.1.1.35 | SF1_S9_assembly.RAST.CDS.2140 or SF1_S9_assembly.RAST.CDS.3119 | -
rxn03243_c0: Decanoyl-CoA:acetyl-CoA C-acyltransferase | CoA + 3-Oxododecanoyl-CoA → Acetyl-CoA + Decanoyl-CoA | cytosol | 2.3.1.16 | SF1_S9_assembly.RAST.CDS.2141 or SF1_S9_assembly.RAST.CDS.2141_mRNA or SF1_S9_assembly.RAST.CDS.3118 or SF1_S9_assembly.RAST.CDS.3118_mRNA or SF1_S9_assembly.RAST.CDS.4594 | -
rxn03241_c0: (S)-3-Hydroxytetradecanoyl-CoA hydro-lyase | (S)-3-Hydroxytetradecanoyl-CoA ⇌ H2O + (2E)-Tetradecenoyl-CoA | cytosol | 4.2.1.17, 4.2.1.74 | SF1_S9_assembly.RAST.CDS.2140 or SF1_S9_assembly.RAST.CDS.3119 | -
rxn03250_c0: (S)-Hydroxyhexanoyl-CoA hydro-lyase | (S)-Hydroxyhexanoyl-CoA ⇌ H2O + (2E)-Hexenoyl-CoA | cytosol | 4.2.1.-, 4.2.1.17, 4.2.1.74 | SF1_S9_assembly.RAST.CDS.2140 or SF1_S9_assembly.RAST.CDS.3119 | -
rxn03246_c0: (S)-Hydroxyoctanoyl-CoA:NAD+ oxidoreductase | NAD + (S)-Hydroxyoctanoyl-CoA ⇌ NADH + H+ + 3-Oxooctanoyl-CoA | cytosol | 1.1.1.211, 1.1.1.35 | SF1_S9_assembly.RAST.CDS.2140 or SF1_S9_assembly.RAST.CDS.3119 | -
rxn03248_c0: Hexanoyl-CoA:acetyl-CoA C-acyltransferase | CoA + 3-Oxooctanoyl-CoA → Acetyl-CoA + Hexanoyl-CoA | cytosol | 2.3.1.16 | SF1_S9_assembly.RAST.CDS.2141 or SF1_S9_assembly.RAST.CDS.2141_mRNA or SF1_S9_assembly.RAST.CDS.3118 or SF1_S9_assembly.RAST.CDS.3118_mRNA or SF1_S9_assembly.RAST.CDS.4594 | -

Genes: SF1_S9_assembly.RAST.CDS.2140, SF1_S9_assembly.RAST.CDS.3119, SF1_S9_assembly.RAST.CDS.2141, SF1_S9_assembly.RAST.CDS.2141_mRNA, SF1_S9_assembly.RAST.CDS.3118, SF1_S9_assembly.RAST.CDS.3118_mRNA, SF1_S9_assembly.RAST.CDS.4594, SF1_S9_assembly.RAST.CDS.2656, SF1_S9_assembly.RAST.CDS.2656_mRNA